Sphingolipid metabolism in Salmonella enterica subsp enterica serovar Muenchen str 2009K 0951
Subsystem of AGORA2 Salmonella enterica subsp enterica serovar Muenchen str 2009K 0951, a genome-scale metabolic model of Salmonella enterica subsp enterica serovar Muenchen str 2009K 0951, version 2.01. It holds 5 reactions and 7 genes.

1. N-Acetyl-D-galactosaminyl-(N-acetylneuraminyl)-D-galactosyl-D-glucosylceramide Hydrolase (AGAGGCERH)
   N-Acetyl-D-galactosaminyl-1,4-beta-N-acetylneuraminyl-2,3-alpha-D- galactosyl-1,4-beta-D-glucosylceramide + H2O <-> N-acetylneuraminate + GA2  (cytosol)
   Genes: WP_023198085.1 or WP_023197831.1 or L097_RS00200

2. (N-Acetylneuraminyl)-D-galactosyl-D-glucosylceramide hydrolase (DGALGCH)
   beta-D-Galactosyl-1,4-beta-D-glucosylceramide + N-acetylneuraminate <-> alpha-N-acetylneuraminosyl-(2->3)-beta-D-galactosyl-(1->4)-beta-D-glucosylceramide(1-) + H2O  (cytosol)
   Genes: L097_RS00200 or WP_023197831.1 or WP_023198085.1

3. Sialidase, Cytosol (Neu2) (NEU21)
   N-acetylneuraminosyl-D-galactosyl-N-acetyl-D-galactosaminyl-(N-acetylneuraminosyl)-D-galactosyl-D-glucosylceramide dianion + H2O -> N-acetylneuraminate + ganglioside GM1  (cytosol)
   Genes: WP_023198085.1 or WP_023197831.1 or L097_RS00200

4. Sphingomyelin Phosphodiesterase (HMR_0795), EC 3.1.4.12
   H2O + sphingomyelin betaine -> choline phosphate(1-) + N-acylsphingosine + H+  (cytosol)
   Genes: WP_000589384.1 or L097_RS03780 or L097_RS26635

5. Sphingomyelin Synthase (Homo Sapiens) (SMS)
   N-acylsphingosine + Phosphatidylcholine -> diglyceride + sphingomyelin betaine  (cytosol)
   Genes: WP_000458894.1